One subsystem of AGORA 1.03 Streptococcus infantis ATCC 700779, a genome-scale metabolic model of Streptococcus infantis ATCC 700779: 5 reactions and 2 genes.

1. fumarate reductase
   Fumarate + Menaquinol 8 → Menaquinone 8 + Succinate  (cytosol)

2. fumarate reductase, EC 1.3.99.1
   2-Demethylmenaquinol 8 + Fumarate → 2-Demethylmenaquinone 8 + Succinate  (cytosol)

3. fumarate reductase
   Fumarate + Ubiquinol-8 → Ubiquinone-8 + Succinate  (cytosol)

4. Oxaloacetate synthase, reversible
   Citrate + CoA + H+ ⇌ Acetyl-CoA + H2O + Oxaloacetate  (cytosol)
   Genes: g.3632.peg.424

5. ITP oxaloacetate carboxy lyase adding ITP phosphoenolpyruvate forming, irreversible
   ITP(3-) + Oxaloacetate → CO2 + IDP(3-) + Phosphoenolpyruvate  (cytosol)
   Genes: g.3632.peg.712

Subsystem: Citric acid cycle